Reactions with no subsystem in an organism or community that the file does not name
Subsystem of Psychrobacter_sp_S23_bc19_testmultiplegenomes (TheMEMOLab/SalmonMicrobialGenomeAtlas_SMGA), a genome-scale metabolic model of an organism or community that the file does not name. It holds 16 reactions and 41 genes.

1. ATP synthase (four protons for one ATP), EC 3.6.3.14
   ADP [cytosol] + 4 proton [extracellular space] + hydrogenphosphate [cytosol] <=> ATP [cytosol] + Water [cytosol] + 3 proton [cytosol]
   Genes: Psychrobacter_sp._S23_bc19__testmultiplegenomes.RAST.CDS.3061 or Psychrobacter_sp._S23_bc19__testmultiplegenomes.RAST.CDS.3060 or (Psychrobacter_sp._S23_bc19__testmultiplegenomes.RAST.CDS.3063 and Psychrobacter_sp._S23_bc19__testmultiplegenomes.RAST.CDS.3066 and Psychrobacter_sp._S23_bc19__testmultiplegenomes.RAST.CDS.3058 and Psychrobacter_sp._S23_bc19__testmultiplegenomes.RAST.CDS.3064 and Psychrobacter_sp._S23_bc19__testmultiplegenomes.RAST.CDS.3062 and Psychrobacter_sp._S23_bc19__testmultiplegenomes.RAST.CDS.3065) or Psychrobacter_sp._S23_bc19__testmultiplegenomes.RAST.CDS.3059

2. cytochrome-c oxidase (2 protons)
   2 Ferrocytochrome C + 2 proton + 0.5 O2 => 2 Ferricytochrome c + Water  (cytosol)
   Genes: Psychrobacter_sp._S23_bc19__testmultiplegenomes.RAST.CDS.2547

3. Fe2 NAD oxidoreductase irreversible
   2 Fe3+ + Nicotinamide adenine dinucleotide - reduced => 2 Fe2+ + proton + Nicotinamide adenine dinucleotide  (cytosol)

4. bio1
   0.00280616 10-Formyltetrahydrofolate + 0.00280616 2-Demethylmenaquinone 8 + 0.00280616 5-Methyltetrahydrofolate + 0.00280616 acyl carrier protein + 0.0250106 Peptidoglycan polymer (n subunits) + 0.00280616 Adenosylcobalamin + 0.427934 L-alanine + 0.00280616 S-Adenosyl-L-methionine + 0.246697 L-arginine + 0.200831 L-asparagine + 0.200831 L-aspartate + 40.1102 ATP + 0.00280616 Biotin + 0.00280616 calcium(2+) + 0.00280616 Chloride + 0.0311453 cardiolipin (tetraoctadecanoyl, n-C18:0) + 0.00280616 Coenzyme A + 0.00280616 Co2+ + 0.0250106 core oligosaccharide lipid A + 0.0841036 CTP + 0.00280616 Cu2+ + 0.0761465 L-cysteine + 0.0182649 dATP + 0.0137788 dCTP + 0.0137788 dGTP + DNA replication + 0.0182649 dTTP + 0.00280616 Flavin adenine dinucleotide oxidized + 0.00280616 Fe2+ + 0.00280616 Fe3+ + 0.00280616 FMN + 0.219088 L-glutamine + 0.219088 L-glutamate + 0.50987 Glycine + 0.00280616 Reduced glutathione + 0.135407 GTP + 35.5403 Water + 0.0792636 L-histidine + 0.241799 L-isoleucine + 0.00280616 potassium + 0.375389 L-leucine + 0.285438 L-lysine + 0.127801 L-methionine + 0.00280616 magnesium + 0.00280616 Mn2+ + 0.00280616 Menaquinone 8 + 0.00280616 Nicotinamide adenine dinucleotide + 0.00280616 Nicotinamide adenine dinucleotide phosphate + 0.0311453 phosphatidylethanolamine (dioctadecanoyl, n-C18:0) + 0.0311453 Phosphatidylglycerol (dioctadecanoyl, n-C18:0) + 0.154519 L-phenylalanine + 0.00280616 Protoheme + 0.184355 L-proline + Protein biosynthesis + 0.00280616 Putrescine + 0.00280616 Pyridoxal 5-phosphate + 0.00280616 Ubiquinone-8 + 0.00280616 Riboflavin + RNA transcription + 0.179456 L-serine + 0.00280616 Siroheme + 0.00280616 sulfate + 0.00280616 Spermidine + 0.00280616 5,6,7,8-Tetrahydrofolate + 0.00280616 Thiamine diphosphate + 0.211073 L-threonine + 0.0472019 L-tryptophan + 0.120677 L-tyrosine + 0.00280616 UDP-N-acetyl-alpha-D-glucosamine(2-) + 0.0250106 Undecaprenyl diphosphate + 0.0908319 UTP + 0.352233 L-valine + 0.00280616 Zinc => 0.0250106 Peptidoglycan polymer (n-1 subunits) + 40 ADP + 0.00280616 apoprotein + Produced biomass + 0.00280616 Cobinamide + 0.00280616 5,6-Dimethylbenzimidazole + 40 proton + 39.9972 hydrogenphosphate + 0.484605 Diphosphate  (cytosol)

5. ferredoxin oxidoreductase
   Reduced ferredoxin + Nicotinamide adenine dinucleotide phosphate <=> Oxidized ferredoxin + proton + Nicotinamide adenine dinucleotide phosphate - reduced  (cytosol)
   Genes: Psychrobacter_sp._S23_bc19__testmultiplegenomes.RAST.CDS.1792 or Psychrobacter_sp._S23_bc19__testmultiplegenomes.RAST.CDS.2120

6. hydrogenase (ubiquinone-8: 2 protons)
   Hydrogen [cytosol] + 2 proton [cytosol] + Ubiquinone-8 [cytosol] => 2 proton [extracellular space] + Ubiquinol-8 [cytosol]
   Genes: Psychrobacter_sp._S23_bc19__testmultiplegenomes.RAST.CDS.647

7. NADH dehydrogenase (ubiquinone-8 )
   proton + Nicotinamide adenine dinucleotide - reduced + Ubiquinone-8 => Nicotinamide adenine dinucleotide + Ubiquinol-8  (cytosol)
   Genes: Psychrobacter_sp._S23_bc19__testmultiplegenomes.RAST.CDS.1236 or Psychrobacter_sp._S23_bc19__testmultiplegenomes.RAST.CDS.2761 or (Psychrobacter_sp._S23_bc19__testmultiplegenomes.RAST.CDS.2857 or Psychrobacter_sp._S23_bc19__testmultiplegenomes.RAST.CDS.2856) or (Psychrobacter_sp._S23_bc19__testmultiplegenomes.RAST.CDS.1561 or Psychrobacter_sp._S23_bc19__testmultiplegenomes.RAST.CDS.1562)

8. NADH dehydrogenase (ubiquinone-8 & 3.5 protons), EC 1.6.5.3
   4.5 proton [cytosol] + Nicotinamide adenine dinucleotide - reduced [cytosol] + Ubiquinone-8 [cytosol] => 3.5 proton [extracellular space] + Nicotinamide adenine dinucleotide [cytosol] + Ubiquinol-8 [cytosol]
   Genes: Psychrobacter_sp._S23_bc19__testmultiplegenomes.RAST.CDS.2130 and Psychrobacter_sp._S23_bc19__testmultiplegenomes.RAST.CDS.2129 and Psychrobacter_sp._S23_bc19__testmultiplegenomes.RAST.CDS.2122 and Psychrobacter_sp._S23_bc19__testmultiplegenomes.RAST.CDS.2133 and Psychrobacter_sp._S23_bc19__testmultiplegenomes.RAST.CDS.2128 and Psychrobacter_sp._S23_bc19__testmultiplegenomes.RAST.CDS.2132 and Psychrobacter_sp._S23_bc19__testmultiplegenomes.RAST.CDS.2124 and Psychrobacter_sp._S23_bc19__testmultiplegenomes.RAST.CDS.2131 and Psychrobacter_sp._S23_bc19__testmultiplegenomes.RAST.CDS.2132 and Psychrobacter_sp._S23_bc19__testmultiplegenomes.RAST.CDS.2126 and Psychrobacter_sp._S23_bc19__testmultiplegenomes.RAST.CDS.2125 and Psychrobacter_sp._S23_bc19__testmultiplegenomes.RAST.CDS.2121 and Psychrobacter_sp._S23_bc19__testmultiplegenomes.RAST.CDS.2123 and Psychrobacter_sp._S23_bc19__testmultiplegenomes.RAST.CDS.2134

9. NADH dehydrogenase (demethylmenaquinone-8 & 0 protons)
   2-Demethylmenaquinone 8 + proton + Nicotinamide adenine dinucleotide - reduced => 2-Demethylmenaquinol 8 + Nicotinamide adenine dinucleotide  (cytosol)
   Genes: Psychrobacter_sp._S23_bc19__testmultiplegenomes.RAST.CDS.1236

10. Nitrate reductase (Ubiquinol-8)
   2 proton [cytosol] + Nitrate [cytosol] + Ubiquinol-8 [cytosol] => Water [cytosol] + 2 proton [extracellular space] + Nitrite [cytosol] + Ubiquinone-8 [cytosol]
   Genes: (Psychrobacter_sp._S23_bc19__testmultiplegenomes.RAST.CDS.1197 and Psychrobacter_sp._S23_bc19__testmultiplegenomes.RAST.CDS.1200 and Psychrobacter_sp._S23_bc19__testmultiplegenomes.RAST.CDS.1199 and Psychrobacter_sp._S23_bc19__testmultiplegenomes.RAST.CDS.1198) or Psychrobacter_sp._S23_bc19__testmultiplegenomes.RAST.CDS.1188

11. nitrite Reductase (NADH), EC 1.7.1.15, 1.7.1.4
   5 proton + 3 Nicotinamide adenine dinucleotide - reduced + Nitrite => 2 Water + 3 Nicotinamide adenine dinucleotide + Ammonium  (cytosol)
   Genes: (Psychrobacter_sp._S23_bc19__testmultiplegenomes.RAST.CDS.1187 or Psychrobacter_sp._S23_bc19__testmultiplegenomes.RAST.CDS.1184) and Psychrobacter_sp._S23_bc19__testmultiplegenomes.RAST.CDS.1188 and Psychrobacter_sp._S23_bc19__testmultiplegenomes.RAST.CDS.1183

12. Nitrite reductase (NADP), EC 1.7.1.4
   5 proton + 3 Nicotinamide adenine dinucleotide phosphate - reduced + Nitrite => 2 Water + 3 Nicotinamide adenine dinucleotide phosphate + Ammonium  (cytosol)
   Genes: Psychrobacter_sp._S23_bc19__testmultiplegenomes.RAST.CDS.1183 or (Psychrobacter_sp._S23_bc19__testmultiplegenomes.RAST.CDS.1187 or Psychrobacter_sp._S23_bc19__testmultiplegenomes.RAST.CDS.1184)

13. polyphosphate kinase
   ATP + Diphosphate => ADP + triphosphate(5-)  (cytosol)
   Genes: Psychrobacter_sp._S23_bc19__testmultiplegenomes.RAST.CDS.486

14. polyphosphate kinase
   ATP + hydrogenphosphate <=> ADP + Diphosphate  (cytosol)
   Genes: Psychrobacter_sp._S23_bc19__testmultiplegenomes.RAST.CDS.486

15. NADH dehydrogenase (menaquinone-8 & 0 protons)
   proton + Menaquinone 8 + Nicotinamide adenine dinucleotide - reduced => Menaquinol 8 + Nicotinamide adenine dinucleotide  (cytosol)
   Genes: Psychrobacter_sp._S23_bc19__testmultiplegenomes.RAST.CDS.1236

16. Nitrate reductase (Menaquinol-8)
   2 proton [cytosol] + Menaquinol 8 [cytosol] + Nitrate [cytosol] => Water [cytosol] + 2 proton [extracellular space] + Menaquinone 8 [cytosol] + Nitrite [cytosol]
   Genes: (Psychrobacter_sp._S23_bc19__testmultiplegenomes.RAST.CDS.1197 and Psychrobacter_sp._S23_bc19__testmultiplegenomes.RAST.CDS.1200 and Psychrobacter_sp._S23_bc19__testmultiplegenomes.RAST.CDS.1199 and Psychrobacter_sp._S23_bc19__testmultiplegenomes.RAST.CDS.1198) or Psychrobacter_sp._S23_bc19__testmultiplegenomes.RAST.CDS.1188 or (Psychrobacter_sp._S23_bc19__testmultiplegenomes.RAST.CDS.1187 or Psychrobacter_sp._S23_bc19__testmultiplegenomes.RAST.CDS.1184)

Genes: Psychrobacter_sp._S23_bc19__testmultiplegenomes.RAST.CDS.3061, Psychrobacter_sp._S23_bc19__testmultiplegenomes.RAST.CDS.3060, Psychrobacter_sp._S23_bc19__testmultiplegenomes.RAST.CDS.3063, Psychrobacter_sp._S23_bc19__testmultiplegenomes.RAST.CDS.3066, Psychrobacter_sp._S23_bc19__testmultiplegenomes.RAST.CDS.3058, Psychrobacter_sp._S23_bc19__testmultiplegenomes.RAST.CDS.3064, Psychrobacter_sp._S23_bc19__testmultiplegenomes.RAST.CDS.3062, Psychrobacter_sp._S23_bc19__testmultiplegenomes.RAST.CDS.3065, Psychrobacter_sp._S23_bc19__testmultiplegenomes.RAST.CDS.3059, Psychrobacter_sp._S23_bc19__testmultiplegenomes.RAST.CDS.2547, Psychrobacter_sp._S23_bc19__testmultiplegenomes.RAST.CDS.1792, Psychrobacter_sp._S23_bc19__testmultiplegenomes.RAST.CDS.2120, Psychrobacter_sp._S23_bc19__testmultiplegenomes.RAST.CDS.647, Psychrobacter_sp._S23_bc19__testmultiplegenomes.RAST.CDS.1236, Psychrobacter_sp._S23_bc19__testmultiplegenomes.RAST.CDS.2761, Psychrobacter_sp._S23_bc19__testmultiplegenomes.RAST.CDS.2857, Psychrobacter_sp._S23_bc19__testmultiplegenomes.RAST.CDS.2856, Psychrobacter_sp._S23_bc19__testmultiplegenomes.RAST.CDS.1561, Psychrobacter_sp._S23_bc19__testmultiplegenomes.RAST.CDS.1562, Psychrobacter_sp._S23_bc19__testmultiplegenomes.RAST.CDS.2130, Psychrobacter_sp._S23_bc19__testmultiplegenomes.RAST.CDS.2129, Psychrobacter_sp._S23_bc19__testmultiplegenomes.RAST.CDS.2122, Psychrobacter_sp._S23_bc19__testmultiplegenomes.RAST.CDS.2133, Psychrobacter_sp._S23_bc19__testmultiplegenomes.RAST.CDS.2128, Psychrobacter_sp._S23_bc19__testmultiplegenomes.RAST.CDS.2132, Psychrobacter_sp._S23_bc19__testmultiplegenomes.RAST.CDS.2124, Psychrobacter_sp._S23_bc19__testmultiplegenomes.RAST.CDS.2131, Psychrobacter_sp._S23_bc19__testmultiplegenomes.RAST.CDS.2126, Psychrobacter_sp._S23_bc19__testmultiplegenomes.RAST.CDS.2125, Psychrobacter_sp._S23_bc19__testmultiplegenomes.RAST.CDS.2121, Psychrobacter_sp._S23_bc19__testmultiplegenomes.RAST.CDS.2123, Psychrobacter_sp._S23_bc19__testmultiplegenomes.RAST.CDS.2134, Psychrobacter_sp._S23_bc19__testmultiplegenomes.RAST.CDS.1197, Psychrobacter_sp._S23_bc19__testmultiplegenomes.RAST.CDS.1200, Psychrobacter_sp._S23_bc19__testmultiplegenomes.RAST.CDS.1199, Psychrobacter_sp._S23_bc19__testmultiplegenomes.RAST.CDS.1198, Psychrobacter_sp._S23_bc19__testmultiplegenomes.RAST.CDS.1188, Psychrobacter_sp._S23_bc19__testmultiplegenomes.RAST.CDS.1187, Psychrobacter_sp._S23_bc19__testmultiplegenomes.RAST.CDS.1184, Psychrobacter_sp._S23_bc19__testmultiplegenomes.RAST.CDS.1183, Psychrobacter_sp._S23_bc19__testmultiplegenomes.RAST.CDS.486